AGORA2 Alistipes onderdonkii DSM 19147: Fructose and mannose metabolism
Organism: Alistipes onderdonkii DSM 19147
13 reactions and 13 genes.

- D-Fructose 1-phosphate ⇌ Dihydroxyacetone phosphate + D-Glyceraldehyde in the cytosol. D-Fructose 1-Phosphate D-Glyceraldehyde-3-Phosphate-Lyase (EC 4.1.2.13), encoded by g.29550.CDS.1207. Rhea 30854; KEGG R02568; MetaNetX MNXR99460.
- L-Rhamnulose 1-phosphate ⇌ Dihydroxyacetone phosphate + (S)-lactaldehyde in the cytosol. Rhamnulose-1-phosphate aldolase (EC 4.1.2.19), encoded by g.29550.CDS.2050. MetaNetX MNXR84117.
- ATP + D-Mannose → ADP + H+ + D-Mannose 6-phosphate in the cytosol. Hexokinase (D-Mannose:ATP) (EC 2.7.1.1, 2.7.1.7), no gene assigned. Rhea 11031; KEGG R01326; MetaNetX MNXR95795.
- D-Mannose 6-phosphate ⇌ D-Fructose 6-phosphate in the cytosol. Mannose-6-Phosphate Isomerase (EC 5.3.1.8), encoded by (g.29550.CDS.2017 or g.29550.CDS.696) or g.29550.CDS.124. KEGG R01819; MetaNetX MNXR101382.
- D-Mannitol 1-phosphate + NAD+ ⇌ D-Fructose 6-phosphate + H+ + NADH in the cytosol. mannitol-1-phosphate 5-dehydrogenase (EC 1.1.1.17), encoded by g.29550.CDS.1868 or g.29550.CDS.1868. MetaNetX MNXR83262.
- D-Fructose 6-phosphate + UTP → D-Fructose 1,6-bisphosphate + H+ + UDP in the cytosol. UTP:D-Fructose-6-Phosphate 1-Phosphotransferase, encoded by g.29550.CDS.3163. MetaNetX MNXR105312.
- D-Mannose 1-phosphate ⇌ D-Mannose 6-phosphate in the cytosol. Phosphomannomutase (EC 5.4.2.8), encoded by g.29550.CDS.1744. Rhea 11143; KEGG R01818; MetaNetX MNXR101729.
- GDP + H+ + D-Mannose 1-phosphate → GDP-alpha-D-mannose(2-) + phosphate in the cytosol. Mannose-1-Phosphate Guanylyltransferase (GDP) (EC 2.7.7.22), encoded by g.29550.CDS.2850 or g.29550.CDS.2850. Rhea 12908; KEGG R00883; MetaNetX MNXR101376.
- H2O + mannotriose (beta-1,4) ⇌ D-Galactose + Melibiose in the cytosol. Alpha-galactosidase (EC 3.2.1.22), encoded by g.29550.CDS.2247. MetaNetX MNXR79744.
- L-Rhamnose ⇌ L-Rhamnulose in the cytosol. L-rhamnose isomerase (EC 5.3.1.14), encoded by g.29550.CDS.2984 or g.29550.CDS.2984. MetaNetX MNXR4630.
- ATP + L-Rhamnulose → ADP + H+ + L-Rhamnulose 1-phosphate in the cytosol. rhamnulokinase (EC 2.7.1.5), encoded by g.29550.CDS.2840. MetaNetX MNXR4631.
- D-glucose ⇌ D-Fructose in the cytosol. xylose isomerase (EC 5.3.1.5), encoded by g.29550.CDS.1793. MetaNetX MNXR93649.
- ATP + D-Fructose → ADP + D-Fructose 6-phosphate + H+ in the cytosol. Hexokinase (D-Fructose:ATP) (EC 2.7.1.1, 2.7.1.4), no gene assigned. KEGG R00867; MetaNetX MNXR100614.

Genes: g.29550.CDS.1207, g.29550.CDS.1868, g.29550.CDS.2850, g.29550.CDS.2017, g.29550.CDS.696, g.29550.CDS.124, g.29550.CDS.2247, g.29550.CDS.1744, g.29550.CDS.2984, g.29550.CDS.2840, g.29550.CDS.2050, g.29550.CDS.1793, g.29550.CDS.3163